A KEGG organism pathway
Organism: Shewanella putrefaciens 200 (Prokaryotes > Bacteria > other Gammaproteobacteria > Shewanella)
Projected from a reference pathway through KEGG orthologs, so not all of it need apply to this organism.

[Reactions]
- L-Tyrosine <=> 3-(4-Hydroxyphenyl)pyruvate. L-Tyrosine + 2-Oxoglutarate <=> 3-(4-Hydroxyphenyl)pyruvate + L-Glutamate (R00734, EC 2.6.1.1, 2.6.1.57, 2.6.1.9). Catalysed by aspartate aminotransferase: Sput200_1965; histidinol-phosphate aminotransferase: Sput200_1830; aromatic-amino-acid transaminase: Sput200_2044.
- Prephenate => 3-(4-Hydroxyphenyl)pyruvate. Prephenate + NAD+ <=> 3-(4-Hydroxyphenyl)pyruvate + CO2 + NADH + H+ (R01728, EC 1.3.1.12). Catalysed by chorismate mutase / prephenate dehydrogenase: Sput200_1178.

The pathway described above: Novobiocin biosynthesis - Shewanella putrefaciens 200
KEGG pathway shp00401
Class: Metabolism > Biosynthesis of other secondary metabolites
